# Microbial metabolism in diverse environments - Bacillus albus (part 2 of 2)
KEGG pathway balu01120
Organism: Bacillus albus (Prokaryotes > Bacteria > Bacilli > Bacillus)
Genes are placed on KEGG's reference pathway by orthology. The organism may not use every step.

Further reactions
  Succinate semialdehyde <=> Succinate. Succinate semialdehyde + NAD+ + H2O <=> Succinate + NADH + H+ (R00713, EC 1.2.1.16). Catalysed by succinate-semialdehyde dehydrogenase / glutarate-semialdehyde dehydrogenase: QRY64_01360, gabD.
  Succinate semialdehyde <=> Succinate. Succinate semialdehyde + NADP+ + H2O <=> Succinate + NADPH + H+ (R00714, EC 1.2.1.16, 1.2.1.79). Catalysed by succinate-semialdehyde dehydrogenase / glutarate-semialdehyde dehydrogenase: QRY64_01360, gabD.
  (S)-3-Hydroxybutanoyl-CoA <=> Acetoacetyl-CoA. (S)-3-Hydroxybutanoyl-CoA + NADP+ <=> Acetoacetyl-CoA + NADPH + H+ (R01976, EC 1.1.1.157). Catalysed by 3-hydroxybutyryl-CoA dehydrogenase: QRY64_29505.
  L-Glutamate <=> L-Glutamine. 2 L-Glutamate + NADP+ <=> L-Glutamine + 2-Oxoglutarate + NADPH + H+ (R00114, EC 1.4.1.13). Catalysed by glutamate synthase (NADPH) large chain: QRY64_04945.
  L-Glutamate <=> 2-Oxoglutarate. L-Glutamate + NAD+ + H2O <=> 2-Oxoglutarate + Ammonia + NADH + H+ (R00243, EC 1.4.1.2). Catalysed by glutamate dehydrogenase: gudB (QRY64_09865).
  2-Oxoglutarate <=> Succinyl-CoA. 2-Oxoglutarate + CoA + NAD+ <=> Succinyl-CoA + CO2 + NADH + H+ (R08549, EC 1.2.1.105). Catalysed by 2-oxoglutarate dehydrogenase E1 component: odhA (QRY64_08765); dihydrolipoyl dehydrogenase: lpdA; 2-oxoglutarate dehydrogenase E2 component (dihydrolipoamide succinyltransferase): odhB (QRY64_08760).
  4-Aminobutanoate <=> Succinate semialdehyde. 4-Aminobutanoate + 2-Oxoglutarate <=> Succinate semialdehyde + L-Glutamate (R01648, EC 2.6.1.19). Catalysed by 4-aminobutyrate aminotransferase / (S)-3-amino-2-methylpropionate transaminase / 5-aminovalerate transaminase: gabT.
  L-Glutamyl-tRNA(Glu) <=> (S)-4-Amino-5-oxopentanoate. L-Glutamyl-tRNA(Glu) + NADPH + H+ <=> (S)-4-Amino-5-oxopentanoate + tRNA(Glu) + NADP+ (R04109, EC 1.2.1.70). Catalysed by glutamyl-tRNA reductase: hemA (QRY64_25220).
  (S)-4-Amino-5-oxopentanoate <=> 5-Aminolevulinate. 5-Aminolevulinate <=> (S)-4-Amino-5-oxopentanoate (R02272, EC 5.4.3.8). Catalysed by glutamate-1-semialdehyde 2,1-aminomutase: hemL (QRY64_04950), hemL (QRY64_25195).
  5-Aminolevulinate <=> Porphobilinogen. 2 5-Aminolevulinate <=> Porphobilinogen + 2 H2O (R00036, EC 4.2.1.24). Catalysed by porphobilinogen synthase: hemB (QRY64_25200).
  Porphobilinogen <=> Hydroxymethylbilane. 4 Porphobilinogen + H2O <=> Hydroxymethylbilane + 4 Ammonia (R00084, EC 2.5.1.61). Catalysed by hydroxymethylbilane synthase: hemC (QRY64_25210).
  Hydroxymethylbilane <=> Uroporphyrinogen III. Hydroxymethylbilane <=> Uroporphyrinogen III + H2O (R03165, EC 4.2.1.75). Catalysed by uroporphyrinogen-III synthase: hemD (QRY64_25205); uroporphyrinogen III methyltransferase / synthase: QRY64_12920.
  Uroporphyrinogen III <=> Precorrin 2. 2 S-Adenosyl-L-methionine + Uroporphyrinogen III <=> 2 S-Adenosyl-L-homocysteine + Precorrin 2 (R03194, EC 2.1.1.107). Catalysed by uroporphyrin-III C-methyltransferase: cobA (QRY64_09555); uroporphyrinogen III methyltransferase / synthase: QRY64_12920.
  Isocitrate <=> Glyoxylate. Isocitrate <=> Succinate + Glyoxylate (R00479, EC 4.1.3.1). Catalysed by isocitrate/methylisocitrate lyase: aceA.
  3-Phospho-D-glycerate <=> 3-Phosphonooxypyruvate. 3-Phospho-D-glycerate + NAD+ <=> 3-Phosphonooxypyruvate + NADH + H+ (R01513, EC 1.1.1.95). Catalysed by D-3-phosphoglycerate dehydrogenase / 2-oxoglutarate reductase: QRY64_18755.
  D-Glyceraldehyde 3-phosphate <=> 3-Phospho-D-glycerate. D-Glyceraldehyde 3-phosphate + NADP+ + H2O <=> 3-Phospho-D-glycerate + NADPH + H+ (R01058, EC 1.2.1.9). Catalysed by glyceraldehyde-3-phosphate dehydrogenase (NADP+): gapN (QRY64_06670).
  Glycerone phosphate <=> Methylglyoxal. Glycerone phosphate <=> Methylglyoxal + Orthophosphate (R01016, EC 4.2.3.3). Catalysed by methylglyoxal synthase: mgsA (QRY64_10080).
  D-Ribose 5-phosphate <=> 5-Phospho-alpha-D-ribose 1-diphosphate. ATP + D-Ribose 5-phosphate <=> AMP + 5-Phospho-alpha-D-ribose 1-diphosphate (R01049, EC 2.7.6.1). Catalysed by ribose-phosphate pyrophosphokinase: QRY64_02630.
  D-Lysine <=> 6-Amino-2-oxohexanoate. D-Lysine + 2-Oxo acid <=> 6-Amino-2-oxohexanoate + D-Amino acid (R02851, EC 2.6.1.21). Catalysed by D-alanine transaminase: dat (QRY64_13570), QRY64_28885.
  L-Serine <=> O-Acetyl-L-serine. L-Serine + Acetyl-CoA <=> O-Acetyl-L-serine + CoA (R00586, EC 2.3.1.30). Catalysed by serine O-acetyltransferase: cysE (QRY64_02905).
  Hydrogen sulfide + O-Acetyl-L-serine <=> Acetate + L-Cysteine. O-Acetyl-L-serine + Hydrogen sulfide <=> L-Cysteine + Acetate (R00897, EC 2.5.1.47). Catalysed by cysteine synthase: cysK (QRY64_02730), cysK (QRY64_11260), QRY64_16770.
  L-Serine <=> 5,10-Methylenetetrahydromethanopterin. L-Serine + 5,6,7,8-Tetrahydromethanopterin <=> 5,10-Methylenetetrahydromethanopterin + Glycine + H2O (R09099, EC 2.1.2.1). Catalysed by glycine hydroxymethyltransferase: glyA.
  2-Phospho-D-glycerate <=> 3-Phospho-D-glycerate (R01518, EC 5.4.2.11, 5.4.2.12). Catalysed by 2,3-bisphosphoglycerate-dependent phosphoglycerate mutase: QRY64_02270, QRY64_10915, QRY64_12520, gpmA (QRY64_14670), QRY64_21330, QRY64_27785; 2,3-bisphosphoglycerate-independent phosphoglycerate mutase: gpmI (QRY64_28390).
  alpha-D-Glucose 6-phosphate <=> beta-D-Fructose 6-phosphate (R02740, EC 5.3.1.9). Catalysed by glucose-6-phosphate isomerase: QRY64_27445.
  Homogentisate <=> 4-Maleylacetoacetate. Homogentisate + Oxygen <=> 4-Maleylacetoacetate (R02519, EC 1.13.11.5). Catalysed by homogentisate 1,2-dioxygenase: QRY64_03630.
  Formate <=> CO2. Formate + NAD+ <=> H+ + CO2 + NADH (R00519, EC 1.17.1.9). Catalysed by formate dehydrogenase major subunit: fdhF (QRY64_05300), fdhF (QRY64_20480).
  2,3-Dihydroxytoluene <=> 2-Hydroxy-6-keto-2,4-heptadienoate. 2,3-Dihydroxytoluene + Oxygen <=> 2-Hydroxy-6-keto-2,4-heptadienoate (R04089, EC 1.13.11.2). Catalysed by catechol 2,3-dioxygenase: QRY64_20280, QRY64_24695.
  S-(Hydroxymethyl)glutathione <=> S-Formylglutathione. S-(Hydroxymethyl)glutathione + NAD+ <=> S-Formylglutathione + NADH + H+ (R06983, EC 1.1.1.284). Catalysed by S-(hydroxymethyl)glutathione dehydrogenase / alcohol dehydrogenase: QRY64_17735.
  D-Gluconic acid <=> 6-Phospho-D-gluconate. ATP + D-Gluconic acid <=> ADP + 6-Phospho-D-gluconate (R01737, EC 2.7.1.12). Catalysed by gluconokinase: gntK (QRY64_13635), gntK (QRY64_19515).
  D-Gluconic acid <=> 2-Keto-D-gluconic acid. D-Gluconic acid + NADP+ <=> 2-Keto-D-gluconic acid + NADPH + H+ (R01739, EC 1.1.1.215). Catalysed by glyoxylate/hydroxypyruvate/2-ketogluconate reductase: QRY64_27470.
  L-Aspartate 4-semialdehyde <=> (2S,4S)-4-Hydroxy-2,3,4,5-tetrahydrodipicolinate. L-Aspartate 4-semialdehyde + Pyruvate <=> (2S,4S)-4-Hydroxy-2,3,4,5-tetrahydrodipicolinate + H2O (R10147, EC 4.3.3.7). Catalysed by 4-hydroxy-tetrahydrodipicolinate synthase: dapA (QRY64_16260), dapA (QRY64_21625).
  3-Hydroxypimeloyl-CoA <=> 3-Oxopimeloyl-CoA. 3-Hydroxypimeloyl-CoA + NAD+ <=> 3-Oxopimeloyl-CoA + NADH + H+ (R05305, EC 1.1.1.35). Catalysed by 3-hydroxyacyl-CoA dehydrogenase: QRY64_27945.
  3-Oxopimeloyl-CoA <=> Glutaryl-CoA. 3-Oxopimeloyl-CoA + CoA <=> Glutaryl-CoA + Acetyl-CoA (R05586, EC 2.3.1.16). Catalysed by acetyl-CoA acyltransferase: QRY64_27940.
  Ammonia <=> L-Glutamine. ATP + L-Glutamate + Ammonia <=> ADP + Orthophosphate + L-Glutamine (R00253, EC 6.3.1.2). Catalysed by glutamine synthetase: glnA (QRY64_21120).
  Acrylic acid <=> Acrylamide. Acrylic acid + Ammonia <=> Acrylamide + H2O (R05551, EC 3.5.1.4). Catalysed by amidase: QRY64_12500.
  3'-Phosphoadenylyl sulfate <=> Adenylyl sulfate. 3'-Phosphoadenylyl sulfate + H2O <=> Adenylyl sulfate + Orthophosphate (R00508, EC 3.1.3.7). Catalysed by bifunctional oligoribonuclease and PAP phosphatase NrnA: QRY64_25945.
  O-Succinyl-L-homoserine + Hydrogen sulfide <=> L-Homocysteine + Succinate (R01288, EC 2.5.1.48). Catalysed by cystathionine gamma-synthase: metI (QRY64_24200).
  Hydrogen sulfide <=> Polysulfide. n Hydrogen sulfide + n Quinone <=> Polysulfide + n Hydroquinone (R10152, EC 1.8.5.4). Catalysed by sulfide:quinone oxidoreductase: QRY64_18535.
  Thiosulfate <=> Sulfite. Thiosulfate + Cyanide ion <=> Sulfite + Thiocyanate (R01931, EC 2.8.1.1). Catalysed by thiosulfate/3-mercaptopyruvate sulfurtransferase: QRY64_10290.
  Carbamoyl phosphate <=> Ammonia + CO2. ATP + Ammonia + HCO3- <=> ADP + Carbamoyl phosphate + H2O (R00150, EC 2.7.2.2). Catalysed by carbamate kinase: arcC (QRY64_04440).
  D-Glucose 1-phosphate <=> UDP-glucose. UTP + D-Glucose 1-phosphate <=> Diphosphate + UDP-glucose (R00289, EC 2.7.7.9). Catalysed by UTP--glucose-1-phosphate uridylyltransferase: galU (QRY64_27545), bpsC (QRY64_29135).
  UDP-glucose <=> UDP-glucuronate. UDP-glucose + H2O + 2 NAD+ <=> UDP-glucuronate + 2 NADH + 2 H+ (R00286, EC 1.1.1.22). Catalysed by UDPglucose 6-dehydrogenase: QRY64_28725.
  Ethanol <=> Acetaldehyde. Ethanol + NAD+ <=> Acetaldehyde + NADH + H+ (R00754, EC 1.1.1.1). Catalysed by alcohol dehydrogenase: eutG (QRY64_13405), QRY64_20165; S-(hydroxymethyl)glutathione dehydrogenase / alcohol dehydrogenase: QRY64_17735; acetaldehyde dehydrogenase / alcohol dehydrogenase: adhE; alcohol dehydrogenase, propanol-preferring: adhP (QRY64_13620).
  D-Fructose 1-phosphate <=> Glycerone phosphate. D-Fructose 1-phosphate <=> Glycerone phosphate + D-Glyceraldehyde (R02568, EC 4.1.2.13). Catalysed by fructose-bisphosphate aldolase, class II: QRY64_01515, QRY64_29465.
  beta-D-Glucose <=> D-Glucono-1,5-lactone. beta-D-Glucose + NAD+ <=> D-Glucono-1,5-lactone + NADH + H+ (R01520, EC 1.1.1.47). Catalysed by glucose 1-dehydrogenase: QRY64_26530.
  beta-D-Glucose <=> D-Glucono-1,5-lactone. beta-D-Glucose + NADP+ <=> D-Glucono-1,5-lactone + NADPH + H+ (R01521, EC 1.1.1.47). Catalysed by glucose 1-dehydrogenase: QRY64_26530.
  beta-D-Glucose <=> beta-D-Glucose 6-phosphate. ATP + beta-D-Glucose <=> ADP + beta-D-Glucose 6-phosphate (R01600, EC 2.7.1.2). Catalysed by glucokinase: glcK (QRY64_24235).
  alpha-D-Glucose <=> alpha-D-Glucose 6-phosphate. ATP + alpha-D-Glucose <=> ADP + alpha-D-Glucose 6-phosphate (R01786, EC 2.7.1.2). Catalysed by glucokinase: glcK.
  D-Glucose 1-phosphate <=> alpha-D-Glucose 6-phosphate (R00959, EC 5.4.2.2). Catalysed by phosphoglucomutase: QRY64_27550.
  Butanal <=> Butanoyl-CoA. Butanal + CoA + NAD+ <=> Butanoyl-CoA + NADH + H+ (R01172, EC 1.2.1.10). Catalysed by acetaldehyde dehydrogenase / alcohol dehydrogenase: adhE.
  Butanoyl-CoA <=> Crotonoyl-CoA. Butanoyl-CoA + FAD <=> FADH2 + Crotonoyl-CoA (R01175, EC 1.3.8.1). Catalysed by butyryl-CoA dehydrogenase: acdA (QRY64_29495).
  myo-Inositol <=> 2,4,6/3,5-Pentahydroxycyclohexanone. myo-Inositol + NAD+ <=> 2,4,6/3,5-Pentahydroxycyclohexanone + NADH + H+ (R01183, EC 1.1.1.18). Catalysed by myo-inositol 2-dehydrogenase / D-chiro-inositol 1-dehydrogenase: iolG (QRY64_01540).
  2,4,6/3,5-Pentahydroxycyclohexanone <=> 3D-3,5/4-Trihydroxycyclohexane-1,2-dione. 2,4,6/3,5-Pentahydroxycyclohexanone <=> 3D-3,5/4-Trihydroxycyclohexane-1,2-dione + H2O (R02782, EC 4.2.1.44). Catalysed by inosose dehydratase: iolE (QRY64_01520).
  3D-3,5/4-Trihydroxycyclohexane-1,2-dione <=> 5-Deoxy-D-glucuronate. 3D-3,5/4-Trihydroxycyclohexane-1,2-dione + H2O <=> 5-Deoxy-D-glucuronate (R08603, EC 3.7.1.22). Catalysed by 3D-(3,5/4)-trihydroxycyclohexane-1,2-dione acylhydrolase (decyclizing): iolD (QRY64_01525).
  5-Deoxy-D-glucuronate <=> 2-Deoxy-5-keto-D-gluconic acid (R08503, EC 5.3.1.30). Catalysed by 5-deoxy-glucuronate isomerase: QRY64_01510.
  2-Deoxy-5-keto-D-gluconic acid <=> 2-Deoxy-5-keto-D-gluconic acid 6-phosphate. 2-Deoxy-5-keto-D-gluconic acid + ATP <=> 2-Deoxy-5-keto-D-gluconic acid 6-phosphate + ADP (R05661, EC 2.7.1.92). Catalysed by 5-dehydro-2-deoxygluconokinase: iolC (QRY64_01535).
  L-Homoserine <=> O-Phospho-L-homoserine. ATP + L-Homoserine <=> ADP + O-Phospho-L-homoserine (R01771, EC 2.7.1.39). Catalysed by homoserine kinase: thrB (QRY64_11975).
  O-Phospho-L-homoserine <=> L-Threonine. O-Phospho-L-homoserine + H2O <=> L-Threonine + Orthophosphate (R01466, EC 4.2.3.1). Catalysed by threonine synthase: thrC (QRY64_11970).
  L-Homoserine <=> L-Aspartate 4-semialdehyde. L-Homoserine + NAD+ <=> L-Aspartate 4-semialdehyde + NADH + H+ (R01773, EC 1.1.1.3). Catalysed by homoserine dehydrogenase: QRY64_11965, QRY64_15160, QRY64_29800.
  L-Homoserine <=> L-Aspartate 4-semialdehyde. L-Homoserine + NADP+ <=> L-Aspartate 4-semialdehyde + NADPH + H+ (R01775, EC 1.1.1.3). Catalysed by homoserine dehydrogenase: QRY64_11965, QRY64_15160, QRY64_29800.
  L-Homoserine <=> O-Succinyl-L-homoserine. Succinyl-CoA + L-Homoserine <=> CoA + O-Succinyl-L-homoserine (R01777, EC 2.3.1.46). Catalysed by homoserine O-acetyltransferase/O-succinyltransferase: QRY64_26605; homoserine O-succinyltransferase/O-acetyltransferase: metA (QRY64_29805).
  (S)-Lactate <=> Pyruvate. (S)-Lactate + NAD+ <=> Pyruvate + NADH + H+ (R00703, EC 1.1.1.27). Catalysed by L-lactate dehydrogenase: QRY64_11745, QRY64_27290.
  N-Succinyl-LL-2,6-diaminoheptanedioate <=> LL-2,6-Diaminoheptanedioate. N-Succinyl-LL-2,6-diaminoheptanedioate + H2O <=> Succinate + LL-2,6-Diaminoheptanedioate (R02734, EC 3.5.1.18). Catalysed by succinyl-diaminopimelate desuccinylase: pepV (QRY64_26470).
  LL-2,6-Diaminoheptanedioate <=> meso-2,6-Diaminoheptanedioate (R02735, EC 5.1.1.7). Catalysed by diaminopimelate epimerase: dapF (QRY64_27630).
  meso-2,6-Diaminoheptanedioate <=> L-Lysine. meso-2,6-Diaminoheptanedioate <=> L-Lysine + CO2 (R00451, EC 4.1.1.20). Catalysed by diaminopimelate decarboxylase: lysA (QRY64_09520).
  L-Fuculose 1-phosphate <=> (S)-Lactaldehyde + Glycerone phosphate. L-Fuculose 1-phosphate <=> Glycerone phosphate + (S)-Lactaldehyde (R02262, EC 4.1.2.17). Catalysed by L-fuculose-phosphate aldolase: QRY64_04305.
  D-Fructose <=> D-Fructose 1-phosphate. Protein N(pi)-phospho-L-histidine + D-Fructose <=> Protein histidine + D-Fructose 1-phosphate (R03232, EC 2.7.1.202). Catalysed by fructose PTS system EIIBC or EIIC component: QRY64_21190.
  2-Carboxy-2,5-dihydro-5-oxofuran-2-acetate <=> 2-Oxo-2,3-dihydrofuran-5-acetate. 2-Carboxy-2,5-dihydro-5-oxofuran-2-acetate <=> 2-Oxo-2,3-dihydrofuran-5-acetate + CO2 (R03470, EC 4.1.1.44). Catalysed by 4-carboxymuconolactone decarboxylase: QRY64_11820.
  D-Allose 6-phosphate <=> D-Allulose 6-phosphate (R09030, EC 5.3.1.6). Catalysed by ribose 5-phosphate isomerase B: rpiB.
  3-Hydroxy-3-(4-methylpent-3-en-1-yl)glutaryl-CoA <=> 7-Methyl-3-oxo-6-octenoyl-CoA. 3-Hydroxy-3-(4-methylpent-3-en-1-yl)glutaryl-CoA <=> 7-Methyl-3-oxo-6-octenoyl-CoA + Acetate (R08090, EC 4.1.3.4). Catalysed by hydroxymethylglutaryl-CoA lyase: mvaB (QRY64_14800).
  7-Methyl-3-oxo-6-octenoyl-CoA <=> 5-Methylhex-4-enoyl-CoA + Acetyl-CoA. 7-Methyl-3-oxo-6-octenoyl-CoA + CoA <=> 5-Methylhex-4-enoyl-CoA + Acetyl-CoA (R08091, EC 2.3.1.16). Catalysed by acetyl-CoA acyltransferase: QRY64_27940.
  5-Methyl-3-oxo-4-hexenoyl-CoA <=> 3-Methylcrotonyl-CoA. 5-Methyl-3-oxo-4-hexenoyl-CoA + CoA <=> 3-Methylcrotonyl-CoA + Acetyl-CoA (R08095, EC 2.3.1.16). Catalysed by acetyl-CoA acyltransferase: QRY64_27940.
  2-Aminoethylphosphonate <=> Phosphonoacetaldehyde. 2-Aminoethylphosphonate + Pyruvate <=> Phosphonoacetaldehyde + L-Alanine (R04152, EC 2.6.1.37). Catalysed by 2-aminoethylphosphonate-pyruvate transaminase: phnW (QRY64_09060).
  O-Phospho-L-serine <=> 3-Phosphonooxypyruvate. O-Phospho-L-serine + 2-Oxoglutarate <=> 3-Phosphonooxypyruvate + L-Glutamate (R04173, EC 2.6.1.52). Catalysed by phosphoserine aminotransferase: serC (QRY64_18760).
  2,3,4,5-Tetrahydrodipicolinate <=> (2S,4S)-4-Hydroxy-2,3,4,5-tetrahydrodipicolinate. 2,3,4,5-Tetrahydrodipicolinate + NAD+ + H2O <=> (2S,4S)-4-Hydroxy-2,3,4,5-tetrahydrodipicolinate + NADH + H+ (R04198, EC 1.17.1.8). Catalysed by 4-hydroxy-tetrahydrodipicolinate reductase: dapB (QRY64_10075).
  2,3,4,5-Tetrahydrodipicolinate <=> (2S,4S)-4-Hydroxy-2,3,4,5-tetrahydrodipicolinate. 2,3,4,5-Tetrahydrodipicolinate + NADP+ + H2O <=> (2S,4S)-4-Hydroxy-2,3,4,5-tetrahydrodipicolinate + NADPH + H+ (R04199, EC 1.17.1.8). Catalysed by 4-hydroxy-tetrahydrodipicolinate reductase: dapB.
  N-Succinyl-LL-2,6-diaminoheptanedioate <=> N-Succinyl-2-L-amino-6-oxoheptanedioate. N-Succinyl-LL-2,6-diaminoheptanedioate + 2-Oxoglutarate <=> N-Succinyl-2-L-amino-6-oxoheptanedioate + L-Glutamate (R04475, EC 2.6.1.17). Catalysed by acetylornithine/N-succinyldiaminopimelate aminotransferase: QRY64_17210, QRY64_23585.
  3-Sulfocatechol <=> 2-Hydroxymuconate. 3-Sulfocatechol + Oxygen + H2O <=> 2-Hydroxymuconate + Sulfite (R07795, EC 1.13.11.2). Catalysed by catechol 2,3-dioxygenase: QRY64_20280, QRY64_24695.
  Parathion <=> Paraoxon. Parathion + [Reduced NADPH---hemoprotein reductase] + Oxygen <=> Paraoxon + [Oxidized NADPH---hemoprotein reductase] + Sulfur + H2O (R05259, EC 1.14.14.1). Catalysed by cytochrome P450 / NADPH-cytochrome P450 reductase: cypD (QRY64_18325).
  Chloroacetaldehyde <=> Chloroacetic acid. Chloroacetaldehyde + NAD+ + H2O <=> Chloroacetic acid + NADH + H+ (R05286, EC 1.2.1.3). Catalysed by aldehyde dehydrogenase (NAD+): QRY64_08855, QRY64_16255, dhaS.
  Chloroacetic acid <=> Glycolate. Chloroacetic acid + H2O <=> Glycolate + Hydrochloric acid (R05287, EC 3.8.1.2). Catalysed by 2-haloacid dehalogenase: QRY64_19345, QRY64_29820.
  trans-3-Chloro-2-propene-1-ol <=> trans-3-Chloroallyl aldehyde. trans-3-Chloro-2-propene-1-ol + NAD+ <=> trans-3-Chloroallyl aldehyde + NADH + H+ (R05233, EC 1.1.1.1). Catalysed by alcohol dehydrogenase: eutG, QRY64_20165; S-(hydroxymethyl)glutathione dehydrogenase / alcohol dehydrogenase: QRY64_17735; acetaldehyde dehydrogenase / alcohol dehydrogenase: adhE; alcohol dehydrogenase, propanol-preferring: adhP.
  trans-3-Chloroallyl aldehyde <=> trans-3-Chloroacrylic acid. trans-3-Chloroallyl aldehyde + H2O <=> trans-3-Chloroacrylic acid + 2 H+ (R05237, EC 1.2.1.3). Catalysed by aldehyde dehydrogenase (NAD+): QRY64_08855, QRY64_16255, dhaS.
  cis-3-Chloro-2-propene-1-ol <=> cis-3-Chloroallyl aldehyde. cis-3-Chloro-2-propene-1-ol + NAD+ <=> cis-3-Chloroallyl aldehyde + NADH + H+ (R05234, EC 1.1.1.1). Catalysed by alcohol dehydrogenase: eutG, QRY64_20165; S-(hydroxymethyl)glutathione dehydrogenase / alcohol dehydrogenase: QRY64_17735; acetaldehyde dehydrogenase / alcohol dehydrogenase: adhE; alcohol dehydrogenase, propanol-preferring: adhP.
  cis-3-Chloroallyl aldehyde <=> cis-3-Chloroacrylic acid. cis-3-Chloroallyl aldehyde + H2O <=> cis-3-Chloroacrylic acid + 2 H+ (R05238, EC 1.2.1.3). Catalysed by aldehyde dehydrogenase (NAD+): QRY64_08855, QRY64_16255, dhaS.
  3-Vinylcatechol <=> 2-Hydroxy-6-oxoocta-2,4,7-trienoate. 3-Vinylcatechol + Oxygen <=> 2-Hydroxy-6-oxoocta-2,4,7-trienoate (R05404, EC 1.13.11.2). Catalysed by catechol 2,3-dioxygenase: QRY64_20280, QRY64_24695.
  Benzoylacetyl-CoA <=> Benzoyl-CoA. Benzoylacetyl-CoA + CoA <=> Benzoyl-CoA + Acetyl-CoA (R05506, EC 2.3.1.16). Catalysed by acetyl-CoA acyltransferase: QRY64_27940.
  4-Chlorocatechol <=> 5-Chloro-2-hydroxymuconic semialdehyde. 4-Chlorocatechol + Oxygen <=> 5-Chloro-2-hydroxymuconic semialdehyde (R05406, EC 1.13.11.2). Catalysed by catechol 2,3-dioxygenase: QRY64_20280, QRY64_24695.
  1-Hydroxymethylnaphthalene <=> 1-Naphthaldehyde. 1-Hydroxymethylnaphthalene + NAD+ <=> 1-Naphthaldehyde + NADH + H+ (R06917, EC 1.1.1.1). Catalysed by alcohol dehydrogenase: eutG, QRY64_20165; S-(hydroxymethyl)glutathione dehydrogenase / alcohol dehydrogenase: QRY64_17735; acetaldehyde dehydrogenase / alcohol dehydrogenase: adhE; alcohol dehydrogenase, propanol-preferring: adhP.
  (2-Naphthyl)methanol <=> 2-Naphthaldehyde. (2-Naphthyl)methanol + NAD+ <=> 2-Naphthaldehyde + NADH + H+ (R06927, EC 1.1.1.1). Catalysed by alcohol dehydrogenase: eutG, QRY64_20165; S-(hydroxymethyl)glutathione dehydrogenase / alcohol dehydrogenase: QRY64_17735; acetaldehyde dehydrogenase / alcohol dehydrogenase: adhE; alcohol dehydrogenase, propanol-preferring: adhP.
  2-Phenylacetamide <=> Phenylacetic acid. 2-Phenylacetamide + H2O <=> Phenylacetic acid + Ammonia (R02540, EC 3.5.1.4). Catalysed by amidase: QRY64_12500.
  3-Hydroxy-5-oxohexanoate <=> 3-Hydroxy-5-oxohexanoyl-CoA. 3-Hydroxy-5-oxohexanoate + Acetyl-CoA <=> 3-Hydroxy-5-oxohexanoyl-CoA + Acetate (R07832, EC 2.8.3.8). Catalysed by acetate CoA/acetoacetate CoA-transferase alpha subunit: atoD (QRY64_13750); acetate CoA/acetoacetate CoA-transferase beta subunit: QRY64_13755.
  Benzamide <=> Benzoate. Benzamide + H2O <=> Benzoate + Ammonia (R05590, EC 3.5.1.4). Catalysed by amidase: QRY64_12500.
  L-Fucose <=> L-Fucono-1,5-lactone. L-Fucose + NAD+ <=> L-Fucono-1,5-lactone + NADH + H+ (R08926, EC 1.1.1.122). Catalysed by D-threo-aldose 1-dehydrogenase: QRY64_19705.
  1D-chiro-Inositol <=> 1-Keto-D-chiro-inositol. 1D-chiro-Inositol + NAD+ <=> 1-Keto-D-chiro-inositol + NADH + H+ (R09951, EC 1.1.1.369). Catalysed by myo-inositol 2-dehydrogenase / D-chiro-inositol 1-dehydrogenase: iolG.
  Methanesulfonic acid <=> Sulfite. Methanesulfonic acid + Reduced FMN + Oxygen <=> FMN + Sulfite + H2O + Formaldehyde (R10206, EC 1.14.14.34, 1.14.14.5). Catalysed by alkanesulfonate monooxygenase: ssuD (QRY64_16670).
  3,24-Dioxocholest-4-en-26-oyl-CoA <=> 3-Oxochol-4-en-24-oyl-CoA. 3,24-Dioxocholest-4-en-26-oyl-CoA + CoA <=> 3-Oxochol-4-en-24-oyl-CoA + Propanoyl-CoA (R13467, EC 2.3.1.16). Catalysed by acetyl-CoA acyltransferase: QRY64_27940.
  3,22-Dioxochol-4-en-24-oyl-CoA <=> 3-Oxopregnene-20-carboxyl-CoA. 3,22-Dioxochol-4-en-24-oyl-CoA + CoA <=> 3-Oxopregnene-20-carboxyl-CoA + Acetyl-CoA (R13471, EC 2.3.1.16). Catalysed by acetyl-CoA acyltransferase: QRY64_27940.
  3-[(3aS,4S,5R,7aS)-5-Hydroxy-7a-methyl-1-oxooctahydro-1H-inden-4-yl]-3-oxopropanoyl-CoA <=> (3aS,4S,5R,7aS)-5-Hydroxy-7a-methyl-1-oxooctahydro-1H-indene-4-carboxyl-CoA + Acetyl-CoA. 3-[(3aS,4S,5R,7aS)-5-Hydroxy-7a-methyl-1-oxooctahydro-1H-inden-4-yl]-3-oxopropanoyl-CoA + CoA <=> (3aS,4S,5R,7aS)-5-Hydroxy-7a-methyl-1-oxooctahydro-1H-indene-4-carboxyl-CoA + Acetyl-CoA (R13479, EC 2.3.1.16). Catalysed by acetyl-CoA acyltransferase: QRY64_27940.
  9-Carboxy-6-methyl-3,7-dioxononanoyl-CoA <=> 7-Carboxy-4-methyl-5-oxoheptanoyl-CoA. 9-Carboxy-6-methyl-3,7-dioxononanoyl-CoA + CoA <=> 7-Carboxy-4-methyl-5-oxoheptanoyl-CoA + Acetyl-CoA (R13483, EC 2.3.1.16). Catalysed by acetyl-CoA acyltransferase: QRY64_27940.

Other genes on the map
  QRY64_07435: LLM class flavin-dependent oxidoreductase [K17228; EC 1.14.14.35]

Modules complete in this genome
  Pentose phosphate pathway (Pentose phosphate cycle) (M00004)
  Pentose phosphate pathway, oxidative phase, glucose-6P => ribulose-5P (M00006)
  Pentose phosphate pathway, non-oxidative phase, fructose-6P => ribose-5P (M00007)
  Phosphate acetyltransferase-acetate kinase pathway, acetyl-CoA => acetate (M00579)
  Methylcitrate cycle (M00982)

Related pathways
  Glycolysis / Gluconeogenesis; Citrate cycle (TCA cycle); Pentose phosphate pathway; Fructose and mannose metabolism; Ascorbate and aldarate metabolism; Purine metabolism; Glycine, serine and threonine metabolism; Lysine biosynthesis; Lysine degradation; Tyrosine metabolism; Phenylalanine metabolism; Chlorocyclohexane and chlorobenzene degradation; Benzoate degradation; Phosphonate and phosphinate metabolism; Inositol phosphate metabolism; Pyruvate metabolism; Xylene degradation; Chloroalkane and chloroalkene degradation; Naphthalene degradation; Aminobenzoate degradation; Glyoxylate and dicarboxylate metabolism; Styrene degradation; Methane metabolism; Carbon fixation by Calvin cycle; Other carbon fixation pathways; Vitamin B6 metabolism; Nicotinate and nicotinamide metabolism; Pinene, camphor and geraniol degradation; Nitrogen metabolism; Sulfur metabolism
